Glycine, serine, alanine, and threonine metabolism in Streptococcus pneumoniae GA47283
Subsystem of AGORA2 Streptococcus pneumoniae GA47283, a genome-scale metabolic model of Streptococcus pneumoniae GA47283, version 2.01. It holds 12 reactions and 11 genes.

1. aspartate kinase, irreversible
   L-aspartate + ATP -> 4-Phospho-L-aspartate + ADP  (cytosol)
   Genes: 760832.3.402.peg

2. aspartate-semialdehyde dehydrogenase, EC 1.2.1.11
   L-Aspartate 4-semialdehyde + NADP+ + phosphate <-> 4-Phospho-L-aspartate + H+ + NADPH  (cytosol)
   Genes: 760832.3.1039_2.peg

3. Choline sulfate sulfohydrolase, EC 3.1.6.6
   Choline sulfate + H2O -> Choline + H+ + sulfate  (cytosol)
   Genes: SPAR91_RS11885

4. homoserine dehydrogenase (NADH), EC 1.1.1.3
   L-homoserine + NAD+ <-> L-Aspartate 4-semialdehyde + H+ + NADH  (cytosol)
   Genes: 760832.3.1334.peg

5. homoserine dehydrogenase (NADPH), EC 1.1.1.3
   L-homoserine + NADP+ <-> L-Aspartate 4-semialdehyde + H+ + NADPH  (cytosol)
   Genes: 760832.3.1334.peg

6. homoserine kinase, EC 2.7.1.39
   ATP + L-homoserine -> ADP + H+ + O-phosphonato-L-homoserine(2-)  (cytosol)
   Genes: 760832.3.1333_6.peg

7. Threonine Synthase, EC 4.2.3.1
   H2O + O-phosphonato-L-homoserine(2-) -> phosphate + L-threonine  (cytosol)
   Genes: 760832.3.2016.peg

8. L-Threonine Deaminase, EC 4.3.1.19
   L-threonine -> 2-Oxobutanoate + Ammonium  (cytosol)
   Genes: 760832.3.438_1.peg or 760832.3.439_1.peg

9. 3-Phospho-D-glycerateNAD+ 2-oxidoreductase, EC 1.1.1.95
   3-Phospho-D-glycerate + NAD+ <-> 3-phosphonatooxypyruvate(3-) + H+ + NADH  (cytosol)

10. Phosphoserine Transaminase, EC 2.6.1.52
   3-phosphonatooxypyruvate(3-) + L-glutamate -> 2-Oxoglutarate + O-Phospho-L-serine  (cytosol)

11. Phosphoserine Phosphatase (L-Serine), EC 3.1.3.3
   H2O + O-Phospho-L-serine -> phosphate + L-serine  (cytosol)
   Genes: 760832.3.1129_4.peg or 760832.3.1130_4.peg

12. Glycine Hydroxymethyltransferase, Reversible, EC 2.1.2.1
   L-serine + 5,6,7,8-Tetrahydrofolate <-> Glycine + H2O + 5,10-Methylenetetrahydrofolate  (cytosol)
   Genes: 760832.3.1048.peg

Genes: 760832.3.1039_2.peg, 760832.3.402.peg, SPAR91_RS11885, 760832.3.1048.peg, 760832.3.1334.peg, 760832.3.1333_6.peg, 760832.3.1129_4.peg, 760832.3.1130_4.peg, 760832.3.438_1.peg, 760832.3.439_1.peg, 760832.3.2016.peg